One subsystem of Sutterella_wadsworthensis_2_1_59BFAA_SEED_model (LuisSoares/MMinte), a genome-scale metabolic model of Sutterella wadsworthensis: 14 reactions and 12 genes.
The model file names no subsystems; reactions are grouped by the subsystem or pathway that their identifiers have in BiGG, VMH, KEGG or MetaCyc, so a group may be only a fragment of its pathway.

1. acetyl CoA L serine O acetyltransferase, EC 2.3.1.30
   Acetyl-CoA + L-Serine -> CoA + O-Acetyl-L-serine  (cytosol_0)
   Genes: fig|742823.3.peg.1122

2. O3 acetyl L serine hydrogen sulfide 2 amino 2 carboxyethyltransferase, EC 2.5.1.47, 2.5.1.65
   H2S + O-Acetyl-L-serine -> Acetate + L-Cysteine  (cytosol_0)
   Genes: fig|742823.3.peg.1425

3. O-Acetyl-L-homoserine succinate-lyase (adding cysteine), EC 2.5.1.48
   H+ + Acetate + Cystathionine -> O-Acetyl-L-homoserine + L-Cysteine  (cytosol_0)
   Genes: unknown gene

4. L Cysteine hydrogen sulfide lyase deaminating pyruvate forming, EC 4.1.99.1, 4.4.1.1, 4.4.1.28
   H2O + L-Cysteine <-> NH3 + Pyruvate + H+ + H2S  (cytosol_0)
   Genes: fig|742823.3.peg.1222 or RefSeq.742823.3.ADMG01000031.CDS.103806.104993.fwd

5. 3-Mercaptopyruvate:cyanide sulfurtransferase, EC 2.8.1.2
   Sulfite + Mercaptopyruvate <-> Pyruvate + H2S2O3  (cytosol_0)
   Genes: fig|742823.3.peg.1009 or RefSeq.742823.3.ADMG01000027.CDS.58201.59154.fwd

6. Acetyl-CoA:L-homoserine O-acetyltransferase, EC 2.3.1.31
   Acetyl-CoA + L-Homoserine <-> CoA + O-Acetyl-L-homoserine  (cytosol_0)
   Genes: fig|742823.3.peg.1581

7. Methylthioadenosine methylthioribohydrolase, EC 3.2.2.16, 3.2.2.9
   H2O + 5-Methylthioadenosine <-> Adenine + 5-Methylthio-D-ribose  (cytosol_0)
   Genes: fig|742823.3.peg.1335 and fig|742823.3.peg.1335

8. S methyl 5 thioadenosine phosphate S methyl 5 thio alpha D ribosyl transferase, EC 2.4.2.28
   Phosphate + 5-Methylthioadenosine <-> Adenine + methylthioribose-1-phosphate  (cytosol_0)
   Genes: fig|742823.3.peg.1615

9. S-Adenosyl-L-homocysteine homocysteinylribohydrolase, EC 3.2.2.9
   H2O + S-Adenosyl-homocysteine <-> Adenine + S-Ribosylhomocysteine  (cytosol_0)
   Genes: fig|742823.3.peg.1335 and fig|742823.3.peg.1335

10. 5-Methylthio-5-deoxy-D-ribose-1-phosphate ketol-isomerase, EC 5.3.1.23
   methylthioribose-1-phosphate <-> methylthioribulose-1-phosphate  (cytosol_0)
   Genes: fig|742823.3.peg.544

11. ATP L methionine S adenosyltransferase, EC 2.5.1.6
   H2O + ATP + L-Methionine -> Phosphate + PPi + S-Adenosyl-L-methionine + H+  (cytosol_0)
   Genes: fig|742823.3.peg.598

12. Succinyl-CoA:L-homoserine O-succinyltransferase, EC 2.3.1.46
   Succinyl-CoA + L-Homoserine -> CoA + O-Succinyl-L-homoserine  (cytosol_0)
   Genes: RefSeq.742823.3.ADMG01000002.CDS.18253.18594.rev

13. 5-Methyltetrahydrofolate:L-homocysteine S-methyltransferase, EC 2.1.1.13
   Tetrahydrofolate + L-Methionine -> 5-Methyltetrahydrofolate + Homocysteine  (cytosol_0)
   Genes: unknown gene

14. S-Adenosyl-L-homocysteine hydrolase, EC 3.3.1.1
   H2O + S-Adenosyl-homocysteine -> Homocysteine + Adenosine  (cytosol_0)
   Genes: unknown gene

Subsystem: Cysteine and methionine metabolism